model (kaist-sbml/gem): Aminoacyl-tRNA biosynthesis
Organism: Streptomyces coelicolor A3(2)
20 reactions and 25 genes.

1. Alanyl-tRNA synthetase (ALATRS), EC 6.1.1.7
   L-Alanine + ATP + tRNA(Ala) -> AMP + Diphosphate + L-Alanyl-tRNA(Ala)  (cytoplasm)
   Genes: SCO1501

2. Arginyl-tRNA synthetase (ARGTRS), EC 6.1.1.19
   tRNA(Arg) + ATP + L-Arginine -> L-Arginyl-tRNA(Arg) + Diphosphate + AMP  (cytoplasm)
   Genes: SCO3304 or SCO5352

3. Asparaginyl-tRNA synthetase (ASNTRS), EC 6.1.1.22
   tRNA(Asn) + L-Asparagine + ATP -> L-Asparaginyl-tRNA(Asn) + Diphosphate + AMP  (cytoplasm)

4. Aspartyl-tRNA synthetase (ASPTRS), EC 6.1.1.12, 6.1.1.23
   L-Aspartate + ATP + tRNA(Asp) -> AMP + Diphosphate + L-Aspartyl-tRNA(Asp)  (cytoplasm)
   Genes: SCO3795

5. Cysteinyl-tRNA synthetase (CYSTRS), EC 6.1.1.15, 6.1.1.16
   ATP + L-Cysteine + tRNA(Cys) -> AMP + Diphosphate + L-Cysteinyl-tRNA(Cys)  (cytoplasm)
   Genes: SCO4235

6. Glutaminyl-tRNA synthetase (GLNTRS), EC 6.1.1.18
   ATP + L-Glutamine + tRNA(Gln) -> AMP + L-Glutaminyl-tRNA(Gln) + Diphosphate  (cytoplasm)

7. Glycyl-tRNA synthetase (GLYTRS), EC 6.1.1.14
   ATP + tRNA(Gly) + Glycine -> AMP + Glycyl-tRNA(Gly) + Diphosphate  (cytoplasm)
   Genes: SCO2504

8. Histidyl-tRNA synthetase (HISTRS), EC 6.1.1.21
   L-Histidine + tRNA(His) + ATP -> AMP + L-Histidyl-tRNA(His) + Diphosphate  (cytoplasm)
   Genes: SCO1508

9. Isoleucyl-tRNA synthetase (ILETRS), EC 6.1.1.5
   tRNA(Ile) + ATP + L-Isoleucine -> L-Isoleucyl-tRNA(Ile) + AMP + Diphosphate  (cytoplasm)
   Genes: SCO2076

10. Leucyl-tRNA synthetase (LEUTRS), EC 6.1.1.4
   tRNA(Leu) + ATP + L-Leucine -> AMP + Diphosphate + L-Leucyl-tRNA(Leu)  (cytoplasm)
   Genes: SCO2571

11. Lysyl-tRNA synthetase (LYSTRS), EC 6.1.1.6
   L-Lysine + tRNA(Lys) + ATP -> AMP + L-Lysine-tRNA (Lys) + Diphosphate  (cytoplasm)
   Genes: SCO3303 or SCO3397 or SCO6384

12. Methionyl-tRNA synthetase (METTRS), EC 6.1.1.10
   L-Methionine + tRNA(Met) + ATP -> AMP + L-Methionyl-tRNA (Met) + Diphosphate  (cytoplasm)
   Genes: SCO3792 or SCO6436

13. Methionyl-tRNA formyltransferase (FMETTRS), EC 2.1.2.9
   10-Formyltetrahydrofolate + L-Methionyl-tRNA (Met) -> N-Formylmethionyl-tRNA + 5,6,7,8-Tetrahydrofolate + H+  (cytoplasm)
   Genes: SCO1473

14. Phenylalanyl-tRNA synthetase (PHETRS), EC 6.1.1.20
   L-Phenylalanine + ATP + tRNA(Phe) -> L-Phenylalanyl-tRNA(Phe) + AMP + Diphosphate  (cytoplasm)
   Genes: SCO1594 and SCO1595

15. Prolyl-tRNA synthetase (PROTRS), EC 6.1.1.15
   tRNA(Pro) + ATP + L-Proline -> L-Prolyl-tRNA(Pro) + AMP + Diphosphate  (cytoplasm)
   Genes: SCO5699

16. Seryl-tRNA synthetase (SERTRS), EC 6.1.1.11
   tRNA(Ser) + ATP + L-Serine -> L-Seryl-tRNA(Ser) + AMP + Diphosphate  (cytoplasm)
   Genes: SCO3961

17. Threonyl-tRNA synthetase (THRTRS), EC 6.1.1.3
   tRNA(Thr) + L-Threonine + ATP -> AMP + Diphosphate + L-Threonyl-tRNA(Thr)  (cytoplasm)
   Genes: SCO1531 or SCO3778

18. Tryptophanyl-tRNA synthetase (TRPTRS), EC 6.1.1.2
   L-Tryptophan + ATP + tRNA(Trp) -> L-Tryptophanyl-tRNA(Trp) + AMP + Diphosphate  (cytoplasm)
   Genes: SCO3334 or SCO4839

19. tyrosyl-tRNA synthetase (TYRTRS), EC 6.1.1.1
   L-Tyrosine + ATP + tRNA(Tyr) -> AMP + L-Tyrosyl-tRNA(Tyr) + Diphosphate  (cytoplasm)
   Genes: SCO1818

20. Valyl-tRNA synthetase (VALTRS), EC 6.1.1.9
   tRNA(Val) + ATP + L-Valine -> Diphosphate + L-Valyl-tRNA(Val) + AMP  (cytoplasm)
   Genes: SCO2615